One subsystem of 82135.84 (emmamglass/bacterialvaginosis_interactions), a genome-scale metabolic model of Fannyhessea vaginae: 5 reactions and 3 genes.
The model file names no subsystems; reactions are grouped by the subsystem or pathway that their identifiers have in BiGG, VMH, KEGG or MetaCyc, so a group may be only a fragment of its pathway.
Identifiers like cbac:JI75_06690 are KEGG genes, often of other species, which seem to stand in for this genome's matching genes.

reaction | equation | compartment | EC | gene rule | PMID
Chloroacetaldehyde:NAD+ oxidoreductase | 2-Chloroethanal + H2O + NAD <=> Chloroacetic acid + NADH + 2 H+ | cytosol | 1.2.1.-, 1.2.1.3 | cbac:JI75_06690 | -
Reduced Ferredoxin:Acetylene Oxidoreductase (Atp-Hydrolysing) | Ethyne + H2O + ATP + H+ + Reducedferredoxin <=> Ethylene + ADP + Phosphate + Oxidizedferredoxin | cytosol | 1.18.6.1 | mig:Metig_1419 | -
cis-3-Chloro-2-propene-1-ol:NAD+ oxidoreductase | cis-3-Chloro-2-propene-1-ol + NAD <=> NADH + H+ + cis-3-Chloroallyl aldehyde | cytosol | 1.1.1.1 | ols:Olsu_0802 | -
rxn06890 | cis-3-Chloroallyl aldehyde + H2O => cis-3-Chloroacrylic acid + 3 H+ | cytosol | 1.2.1.3 | cbac:JI75_06690 | -
rxn04782 | H+ + 3-Oxopropanoate <=> CO2 + Acetaldehyde | cytosol | 4.1.1.- | - | -

Subsystem: Chloroalkane and chloroalkene degradation